microbacterium_CSC_031_model annotated_curated (pnnl-predictive-phenomics/concerto): Pentose phosphate pathway
Organism: an organism or community that the file does not name
11 reactions.
The model file names no subsystems; reactions are grouped by the subsystem or pathway that their identifiers have in BiGG, VMH, KEGG or MetaCyc, so a group may be only a fragment of its pathway.

1. 2-dehydro-3-deoxy-phosphogluconate aldolase, EC 4.1.2.14, 4.1.2.55
   2-Dehydro-3-deoxy-D-gluconate 6-phosphate → Glyceraldehyde 3-phosphate + Pyruvate  (C_c)

2. Transaldolase, EC 2.2.1.2
   Glyceraldehyde 3-phosphate + Sedoheptulose 7-phosphate ⇌ D-Erythrose 4-phosphate + D-Fructose 6-phosphate  (C_c)

3. Sedoheptulose 1,7-bisphosphate D-glyceraldehyde-3-phosphate-lyase, EC 4.1.2, 4.1.2.13
   Sedoheptulose 1,7-bisphosphate ⇌ Dihydroxyacetone phosphate + D-Erythrose 4-phosphate  (C_c)

4. Transketolase, EC 2.2.1.1
   D-Erythrose 4-phosphate + D-Xylulose 5-phosphate ⇌ D-Fructose 6-phosphate + Glyceraldehyde 3-phosphate  (C_c)

5. Transketolase, EC 2.2.1.1
   Alpha-D-Ribose 5-phosphate + D-Xylulose 5-phosphate ⇌ Glyceraldehyde 3-phosphate + Sedoheptulose 7-phosphate  (C_c)

6. Phosphofructokinase (s7p), EC 2.7.1, 2.7.1.11
   ATP [C_c] + Sedoheptulose 7-phosphate [C_c] → ADP [C_c] + H+ [cytosol] + Sedoheptulose 1,7-bisphosphate [C_c]

7. Glucose 6-phosphate dehydrogenase, EC 1.1.1.363, 1.1.1.49
   D-Glucose 6-phosphate [C_c] + NADP+ [cytosol] ⇌ 6-phospho-D-glucono-1,5-lactone [C_c] + H+ [cytosol] + NADPH [cytosol]

8. 6-phosphogluconolactonase, EC 3.1.1.31
   6-phospho-D-glucono-1,5-lactone [C_c] + H2O [cytosol] → 6-Phospho-D-gluconate [C_c] + H+ [cytosol]

9. Phosphogluconate dehydrogenase, EC 1.1.1.351, 1.1.1.44
   6-Phospho-D-gluconate [C_c] + NADP+ [cytosol] → CO2 [C_c] + NADPH [cytosol] + D-Ribulose 5-phosphate [C_c]

10. Ribulose 5-phosphate 3-epimerase, EC 5.1.3.1
   D-Ribulose 5-phosphate ⇌ D-Xylulose 5-phosphate  (C_c)

11. Ribose-5-phosphate isomerase, EC 5.3.1.6
   Alpha-D-Ribose 5-phosphate ⇌ D-Ribulose 5-phosphate  (C_c)